Path2Models BMID000000141338: D-Glutamine and D-glutamate metabolism
Organism: Croceibacter atlanticus (strain ATCC BAA-628 / HTCC2559 / KCTC 12090)
7 reactions and 19 genes.
The model assigns no subsystems; reactions are grouped by the KEGG pathway of their KEGG reaction, so a group may be only a fragment of its pathway. Arrows are two-way because the pipeline did not curate directions.

reaction | equation | compartment | EC | gene rule | PMID
MNXR32746_i: L-Glutamine amidohydrolase | H2O + L-glutamine zwitterion ⇌ NH4(+) + L-glutamate | intracellular | 1.4.1.13, 1.4.7.1, 3.5.1.2, 3.5.1.38, 4.3.3.6, 6.3.5.4, 6.3.5.5 | CA2559_RS09560 or CA2559_RS07485 or MetaCyc_GHTE_1193_MONOMER or MetaCyc_GHTE_1383_MONOMER or MetaCyc_GHTE_1384_MONOMER or MetaCyc_GHTE_1944_MONOMER or MetaCyc_GHTE_2016_MONOMER or MetaCyc_GHTE_2581_MONOMER or MetaCyc_GHTE_2621_MONOMER | -
MNXR33333_i: L-Glutamate:NADP+ oxidoreductase (deaminating) | H2O + NADP(+) + L-glutamate ⇌ H(+) + NH4(+) + 2-oxoglutarate + NADPH | intracellular | 1.4.1.13, 1.4.1.2, 1.4.1.3, 1.4.1.4 | gdhA or CA2559_RS07335 or CA2559_RS07805 or MetaCyc_GHTE_2016_MONOMER or MetaCyc_GHTE_513_MONOMER | -
MNXR32818_i: L-glutamate:NAD+ oxidoreductase (deaminating) | H2O + NAD(+) + L-glutamate ⇌ H(+) + NADH(2-) + NH4(+) + 2-oxoglutarate | intracellular | 1.4.1.2, 1.4.1.3, 1.4.1.4 | gdhA or CA2559_RS07335 or CA2559_RS07805 | -
MNXR6613_i: D-Glutamine amidohydrolase | NH4(+) + D-glutamate ⇌ D-glutamine + H2O | intracellular | 3.5.1.2, 3.5.1.35, 3.5.1.38 | CA2559_RS09560 | -
MNXR31606_i: glutamate racemase | L-glutamate ⇌ D-glutamate | intracellular | 5.1.1.3 | murI or MetaCyc_GHTE_891_MONOMER | -
MNXR5205_i: UDP-N-acetylmuramoyl-L-alanine:D-glutamate ligase(ADP-forming) | H(+) + ADP + phosphate + UDP-N-acetylmuramoyl-L-alanyl-D-glutamate(4-) ⇌ UDP-N-acetylmuramoyl-L-alaninate(3-) + ATP + D-glutamate | intracellular | 6.3.2.9 | murD or MetaCyc_GHTE_1326_MONOMER | -
MNXR55986_i: UDP-N-acetylmuramate:L-alanine ligase (ADP-forming) | H(+) + UDP-N-acetylmuramoyl-L-alaninate(3-) + ADP + phosphate ⇌ ATP + L-alanine zwitterion + UDP-N-acetyl-alpha-D-muramate | intracellular | 6.3.2.8 | murC or MetaCyc_GHTE_1323_MONOMER | -

Genes: gdhA, CA2559_RS07335, CA2559_RS07805, MetaCyc_GHTE_2016_MONOMER, MetaCyc_GHTE_513_MONOMER, CA2559_RS09560, CA2559_RS07485, MetaCyc_GHTE_1193_MONOMER, MetaCyc_GHTE_1383_MONOMER, MetaCyc_GHTE_1384_MONOMER, MetaCyc_GHTE_1944_MONOMER, MetaCyc_GHTE_2581_MONOMER, MetaCyc_GHTE_2621_MONOMER, murC, MetaCyc_GHTE_1323_MONOMER, murD, MetaCyc_GHTE_1326_MONOMER, murI, MetaCyc_GHTE_891_MONOMER